Fatty acid elongation in Pyrococcus horikoshii (strain ATCC 700860 / DSM 12428 / JCM 9974 / NBRC 100139 / OT-3)
Subsystem of Path2Models BMID000000141033, a genome-scale metabolic model of Pyrococcus horikoshii (strain ATCC 700860 / DSM 12428 / JCM 9974 / NBRC 100139 / OT-3). It holds 1 reaction and 1 gene.
The model assigns no subsystems; reactions are grouped by the KEGG pathway of their KEGG reaction, so a group may be only a fragment of its pathway. Arrows are two-way because the pipeline did not curate directions.

1. butanoyl-CoA:acetyl-CoA C-butanoyltransferase, EC 2.3.1.155, 2.3.1.16, 2.3.1.9
   CoA + 3-oxohexanoyl-CoA <=> acetyl-CoA(4-) + butanoyl-CoA  (intracellular)
   Genes: PH_RS03165